# Tryptophan metabolism - Streptomyces sp. JL1001
KEGG pathway stpj00380
Organism: Streptomyces sp. JL1001 (Prokaryotes > Bacteria > Actinomycetota > Streptomyces)
Derived from the reference map by orthology, which does not show that the pathway is active here.
Only part of this genome's gene assignments is listed here.
Class: Metabolism > Amino acid metabolism

Reactions
* 3-Hydroxyanthranilate => Cinnavalininate. 2 3-Hydroxyanthranilate + 4 Oxygen <=> Cinnavalininate + 2 Superoxide + 2 Hydrogen peroxide + 2 H+ (R02670, EC 1.11.1.21). Catalysed by catalase-peroxidase: katG (R1Y80_03050).
* 2-Oxoadipate => Glutaryl-CoA. 2-Oxoadipate + CoA + NAD+ <=> Glutaryl-CoA + CO2 + NADH + H+ (R01933, EC 1.2.1.-). Catalysed by dihydrolipoyl dehydrogenase: lpdA (R1Y80_08535).
